One subsystem of Path2Models BMID000000141810, a genome-scale metabolic model of Vesicomyosocius okutanii subsp. Calyptogena okutanii (strain HA): 26 reactions and 51 genes.
The model assigns no subsystems; reactions are grouped by the KEGG pathway of their KEGG reaction, so a group may be only a fragment of its pathway. Arrows are two-way because the pipeline did not curate directions.

- (6S)-5,6,7,8-tetrahydrofolate + N-formylmethionyl-tRNA(fMet) <=> 10-formyltetrahydrofolate(2-) + Met-tRNA(Met) in the intracellular. 10-Formyltetrahydrofolate:L-methionyl-tRNA N-formyltransferase (EC 2.1.2.9), encoded by COSY_0715. KEGG R03940.
- H(+) + diphosphate(3-) + AMP + Met-tRNA(Met) <=> ATP + L-methionine zwitterion + tRNA(Met) in the intracellular. L-Methionine:tRNAMet ligase (AMP-forming) (EC 6.1.1.10), encoded by COSY_0525 or MetaCyc_GHZZ_524_MONOMER. KEGG R03659.
- H(+) + ATP + L-cysteine zwitterion + tRNA(Cys) <=> diphosphate(3-) + AMP + L-cysteinyl-tRNA(Cys) in the intracellular. L-Cysteine:tRNA(Cys) ligase (AMP-forming) (EC 6.1.1.16), encoded by COSY_0100 or MetaCyc_GHZZ_101_MONOMER. KEGG R03650.
- ATP + L-glutamate + tRNA(Glu) <=> diphosphate(3-) + AMP + L-glutamyl-tRNA(Glu) in the intracellular. L-glutamate:tRNA(Glu) ligase (AMP-forming) (EC 6.1.1.17, 6.1.1.24), encoded by COSY_0437 or MetaCyc_GHZZ_436_MONOMER. KEGG R05578.
- H2O + ATP + L-glutamine zwitterion + L-glutamyl-tRNA(Glu) <=> 2 H(+) + ADP + L-glutamate + Gln-tRNA(Gln) + phosphate in the intracellular. Glu-tRNA(Gln):L-glutamine amido-ligase(ADP-forming) (EC 6.3.5.7), encoded by COSY_0325 or COSY_0326 or COSY_0327 or MetaCyc_GHZZ_324_MONOMER or MetaCyc_GHZZ_325_MONOMER or MetaCyc_GHZZ_326_MONOMER. KEGG R03905.
- H(+) + diphosphate(3-) + AMP + Gln-tRNA(Gln) <=> ATP + L-glutamine zwitterion + tRNA(Gln) in the intracellular. L-Glutamine:tRNA(Gln) ligase (AMP-forming) (EC 6.1.1.18), encoded by COSY_0816 or MetaCyc_GHZZ_815_MONOMER. KEGG R03652.
- H2O + ATP + L-glutamine zwitterion + L-aspartyl-tRNA(Asn) <=> 2 H(+) + ADP + L-glutamate + Asn-tRNA(Asn) + phosphate in the intracellular. Asp-tRNA(Asn):L-glutamine amido-ligase (ADP-forming) (EC 6.3.5.6), encoded by COSY_0325 or COSY_0326 or COSY_0327 or MetaCyc_GHZZ_324_MONOMER. KEGG R04212.
- H(+) + diphosphate(3-) + AMP + Asn-tRNA(Asn) <=> L-asparagine zwitterion + ATP + tRNA(Asn) in the intracellular. L-Asparagine:tRNA(Asn) ligase (AMP-forming) (EC 6.1.1.22), no gene assigned. KEGG R03648.
- ATP + L-aspartate(1-) + tRNA(Asn) <=> diphosphate(3-) + AMP + L-aspartyl-tRNA(Asn) in the intracellular. L-Aspartate:tRNAAsp ligase (AMP-forming) (EC 6.1.1.-, 6.1.1.23), no gene assigned. KEGG R03647.
- ATP + L-aspartate(1-) + tRNA(Asp) <=> diphosphate(3-) + AMP + L-aspartyl-tRNA(Asn) in the intracellular. L-Aspartate:tRNA(Asp) ligase (AMP-forming) (EC 6.1.1.12, 6.1.1.23), encoded by COSY_0367 or MetaCyc_GHZZ_366_MONOMER. KEGG R05577.
- H(+) + diphosphate(3-) + AMP + L-isoleucyl-tRNA(Ile) <=> L-isoleucine zwitterion + ATP + tRNA(Ile) in the intracellular. L-Isoleucine:tRNA(Ile) ligase (AMP-forming) (EC 6.1.1.5), encoded by COSY_0322 or MetaCyc_GHZZ_5_MONOMER or MetaCyc_GHZZ_321_MONOMER. KEGG R03656.
- H(+) + diphosphate(3-) + AMP + L-histidyl-tRNA(His) <=> L-histidine zwitterion + ATP + tRNA(His) in the intracellular. L-Histidine:tRNA(His) ligase (AMP-forming) (EC 6.1.1.21), encoded by COSY_0618 or MetaCyc_GHZZ_617_MONOMER. KEGG R03655.
- H(+) + diphosphate(3-) + AMP + L-phenylalanyl-tRNA(Phe) <=> ATP + tRNA(Phe) + L-phenylalanine in the intracellular. L-Phenylalanine:tRNA(Ala) ligase (AMP-forming) (EC 6.1.1.20), encoded by COSY_0590 or COSY_0591 or MetaCyc_GHZZ_589_MONOMER or MetaCyc_GHZZ_590_MONOMER. KEGG R03660.
- 2 H(+) + diphosphate(3-) + AMP + Arg-tRNA(Arg) <=> ATP + L-argininium(1+) + tRNA(Arg) in the intracellular. L-Arginine:tRNA(Arg) ligase (AMP-forming) (EC 6.1.1.19), encoded by COSY_0085 or MetaCyc_GHZZ_86_MONOMER. KEGG R03646.
- H(+) + diphosphate(3-) + AMP + glycyl-tRNA(Gly) <=> glycine + ATP + tRNA(Gly) in the intracellular. glycine:tRNA(Gly) ligase (AMP-forming) (EC 6.1.1.14), encoded by COSY_0669 or COSY_0685 or MetaCyc_GHZZ_668_MONOMER or MetaCyc_GHZZ_684_MONOMER. KEGG R03654.
- H(+) + diphosphate(3-) + AMP + L-seryl-tRNA(Ser) <=> ATP + L-serine + tRNA(Ser) in the intracellular. L-Serine:tRNA(Ser) ligase (AMP-forming) (EC 6.1.1.11), encoded by COSY_0904 or MetaCyc_GHZZ_903_MONOMER. KEGG R03662.
- H(+) + ATP + L-serine + tRNA(Sec) <=> diphosphate(3-) + AMP + L-seryl-tRNA(Sec) in the intracellular. L-serine:tRNASec ligase (AMP-forming) (EC 6.1.1.11), encoded by COSY_0904 or MetaCyc_GHZZ_903_MONOMER. KEGG R08218.
- H(+) + diphosphate(3-) + AMP + L-valyl-tRNA(Val) <=> L-valine zwitterion + ATP + tRNA(Val) in the intracellular. L-Valine:tRNAVal ligase (AMP-forming) (EC 6.1.1.9), encoded by COSY_0429 or MetaCyc_GHZZ_428_MONOMER. KEGG R03665.
- H(+) + diphosphate(3-) + AMP + Ala-tRNA(Ala) <=> ATP + L-alanine zwitterion + tRNA(Ala) in the intracellular. L-Alanine:tRNA(Ala) ligase (AMP-forming) (EC 6.1.1.7), encoded by COSY_0806 or MetaCyc_GHZZ_805_MONOMER. KEGG R03038.
- H(+) + ATP + L-lysinium(1+) + MNXM95609 <=> diphosphate(3-) + AMP + L-lysyl-tRNA(Lys) in the intracellular. L-Lysine:tRNALys ligase (AMP-forming) (EC 6.1.1.6), encoded by COSY_0152 or COSY_0549 or MetaCyc_GHZZ_153_MONOMER or MetaCyc_GHZZ_548_MONOMER. KEGG R03658.
- H(+) + diphosphate(3-) + AMP + Leu-tRNA(Leu) <=> L-leucine zwitterion + ATP + tRNA(Leu) in the intracellular. L-Leucine:tRNA(Leu) ligase (AMP-forming) (EC 6.1.1.4), encoded by COSY_0005. KEGG R03657.
- H(+) + diphosphate(3-) + AMP + L-threonyl-tRNA(Thr) <=> L-threonine zwitterion + ATP + tRNA(Thr) in the intracellular. L-Threonine:tRNA(Thr) ligase (AMP-forming) (EC 6.1.1.3), encoded by COSY_0595 or MetaCyc_GHZZ_594_MONOMER. KEGG R03663.
- H(+) + diphosphate(3-) + AMP + L-tryptophyl-tRNA(Trp) <=> ATP + tRNA(Trp) + L-tryptophan zwitterion in the intracellular. L-Tryptophan -tRNA(Trp) ligase (AMP-forming) (EC 6.1.1.2), encoded by COSY_0320 or MetaCyc_GHZZ_319_MONOMER. KEGG R03664.
- H(+) + diphosphate(3-) + AMP + L-tyrosyl-tRNA(Tyr) <=> ATP + L-tyrosine zwitterion + tRNA(Tyr) in the intracellular. L-Tyrosine:tRNA(Tyr) ligase (AMP-forming) (EC 6.1.1.1), encoded by COSY_0134 or MetaCyc_GHZZ_135_MONOMER. KEGG R02918.
- H(+) + diphosphate(3-) + AMP + L-prolyl-tRNA(Pro) <=> L-proline + ATP + tRNA(Pro) in the intracellular. L-proline:tRNA(Pro) ligase (AMP-forming) (EC 6.1.1.15), encoded by COSY_0329 or MetaCyc_GHZZ_328_MONOMER. KEGG R03661.
- H(+) + ATP + tRNA(Gln) + L-glutamate <=> diphosphate(3-) + AMP + L-glutamyl-tRNA(Glu) in the intracellular. L-Glutamate:tRNA(Gln) ligase (AMP-forming) (EC 6.1.1.24), encoded by MetaCyc_GHZZ_436_MONOMER. KEGG R03651.

Subsystem: Aminoacyl-tRNA biosynthesis